AGORA2 Citrobacter freundii GTC 09479: Methane metabolism
Organism: Citrobacter freundii GTC 09479
5 reactions and 4 genes.

- D-arabino-6-Phospho-hex-3-ulose <-> D-Fructose 6-phosphate in the cytosol. 6-phospho-3-hexuloisomerase (EC 5.3.1.27), encoded by xylA [WP_003024252.1] or H262_RS16245. MetaNetX MNXR85335.
- alpha,beta-Dihydroxyethyl-ThDP + formaldehyde <-> glycerone + H+ + Thiamine diphosphate in the cytosol. alpha,beta-Dihydroxyethyl-TPP:formaldehyde glycolaldehydetransferase, encoded by WP_003847591.1.
- formaldehyde + D-xylulose 5-phosphate(2-) <-> glycerone + Glyceraldehyde 3-phosphate in the cytosol. D-Xylulose-5-phosphate:formaldehyde glycolaldehydetransferase, encoded by WP_003847591.1.
- hydroxymethylglutathione + NAD+ <-> S-formylglutathionate(1-) + H+ + NADH in the cytosol. formaldehyde dehydrogenase (EC 1.1.1, 1.1.1.284), encoded by H262_RS20755. MetaNetX MNXR2062.
- S-(hydroxymethyl)glutathione(1-) + NADP+ <-> S-formylglutathionate(1-) + H+ + NADPH in the cytosol. S-(hydroxymethyl)glutathione:NADP+ oxidoreductase (EC 1.1.1.284), encoded by H262_RS20755. MetaNetX MNXR8605.